# Glycolysis / Gluconeogenesis - Alcaligenes faecalis JQ135
KEGG pathway afq00010
Organism: Alcaligenes faecalis JQ135 (Prokaryotes > Bacteria > Betaproteobacteria > Alcaligenes)
Genes are placed on KEGG's reference pathway by orthology. The organism may not use every step.
Class: Metabolism > Carbohydrate metabolism

[Glycolysis, core module involving three-carbon compounds (module M00002, complete in this genome)]
Step 1: Glycerone phosphate <=> D-Glyceraldehyde 3-phosphate. D-Glyceraldehyde 3-phosphate <=> Glycerone phosphate (R01015, EC 5.3.1.1). Catalysed by triosephosphate isomerase (TIM): AFA_13450.
Step 2: D-Glyceraldehyde 3-phosphate <=> 3-Phospho-D-glyceroyl phosphate. D-Glyceraldehyde 3-phosphate + Orthophosphate + NAD+ <=> 3-Phospho-D-glyceroyl phosphate + NADH + H+ (R01061, EC 1.2.1.12). Catalysed by glyceraldehyde 3-phosphate dehydrogenase (phosphorylating): gap (AFA_03390).
Step 3: 3-Phospho-D-glyceroyl phosphate <=> 3-Phospho-D-glycerate. ATP + 3-Phospho-D-glycerate <=> ADP + 3-Phospho-D-glyceroyl phosphate (R01512, EC 2.7.2.3). Catalysed by phosphoglycerate kinase: pgk (AFA_03395).
Step 4: 3-Phospho-D-glycerate <=> 2-Phospho-D-glycerate. 2-Phospho-D-glycerate <=> 3-Phospho-D-glycerate (R01518, EC 5.4.2.11). Catalysed by 2,3-bisphosphoglycerate-dependent phosphoglycerate mutase: gpmA (AFA_16435); 2,3-bisphosphoglycerate-dependent phosphoglycerate mutase: AFA_04150.
Step 5: 2-Phospho-D-glycerate <=> Phosphoenolpyruvate. 2-Phospho-D-glycerate <=> Phosphoenolpyruvate + H2O (R00658, EC 4.2.1.11). Catalysed by enolase 1/2/3: AFA_12895.
Step 6: Phosphoenolpyruvate => Pyruvate. ATP + Pyruvate <=> ADP + Phosphoenolpyruvate (R00200, EC 2.7.1.40). Catalysed by pyruvate kinase: pyk (AFA_02640).

[Pyruvate oxidation, pyruvate => acetyl-CoA (module M00307, complete in this genome)]
Step 1: Pyruvate + Thiamin diphosphate => 2-(alpha-Hydroxyethyl)thiamine diphosphate. Pyruvate + Thiamin diphosphate <=> 2-(alpha-Hydroxyethyl)thiamine diphosphate + CO2 (R00014, EC 1.2.4.1). Catalysed by pyruvate dehydrogenase E1 component: aceE (AFA_10285).
Step 2: 2-(alpha-Hydroxyethyl)thiamine diphosphate + Enzyme N6-(lipoyl)lysine <=> [Dihydrolipoyllysine-residue acetyltransferase] S-acetyldihydrolipoyllysine + Thiamin diphosphate (R03270, EC 1.2.4.1). Catalysed by pyruvate dehydrogenase E1 component: aceE.
Step 3: [Dihydrolipoyllysine-residue acetyltransferase] S-acetyldihydrolipoyllysine <=> Acetyl-CoA + Enzyme N6-(dihydrolipoyl)lysine. Acetyl-CoA + Enzyme N6-(dihydrolipoyl)lysine <=> CoA + [Dihydrolipoyllysine-residue acetyltransferase] S-acetyldihydrolipoyllysine (R02569, EC 2.3.1.12). Catalysed by pyruvate dehydrogenase E2 component (dihydrolipoyllysine-residue acetyltransferase): aceF (AFA_10280).
  Alternative to steps 1-3: Pyruvate => Acetyl-CoA. Pyruvate + CoA + NAD+ <=> Acetyl-CoA + CO2 + NADH + H+ (R00209, EC 1.2.1.104). Catalysed by pyruvate dehydrogenase E1 component: aceE; dihydrolipoyl dehydrogenase: lpdA (AFA_04905), lpdA (AFA_10275), AFA_10330; pyruvate dehydrogenase E2 component (dihydrolipoyllysine-residue acetyltransferase): aceF.
Step 4: Enzyme N6-(dihydrolipoyl)lysine <=> Enzyme N6-(lipoyl)lysine. Enzyme N6-(dihydrolipoyl)lysine + NAD+ <=> Enzyme N6-(lipoyl)lysine + NADH + H+ (R07618, EC 1.8.1.4). Catalysed by dihydrolipoyl dehydrogenase: lpdA, AFA_10330.

[Glycolysis (Embden-Meyerhof pathway), glucose => pyruvate (module M00001, partly present)]
Step 1: alpha-D-Glucose => alpha-D-Glucose 6-phosphate. Reaction R01786 or R02189 or R09085. No gene is listed for this step.
Step 2: alpha-D-Glucose 6-phosphate <=> D-Fructose 6-phosphate (R13199, EC 5.3.1.9). Catalysed by glucose-6-phosphate isomerase: AFA_16950.
Step 3: D-Fructose 6-phosphate => D-Fructose 1,6-bisphosphate. Reaction R00756 or R05805. No gene is listed for this step.
Step 4: D-Fructose 1,6-bisphosphate <=> Glycerone phosphate + D-Glyceraldehyde 3-phosphate (R01068, EC 4.1.2.13). Catalysed by fructose-bisphosphate aldolase, class II: AFA_03425.
Step 5: Glycerone phosphate <=> D-Glyceraldehyde 3-phosphate. Reaction R01015 (AFA_13450), as in step 1 of module M00002.
Step 6: D-Glyceraldehyde 3-phosphate <=> 3-Phospho-D-glyceroyl phosphate. Reaction R01061 (gap), as in step 2 of module M00002.
Step 7: 3-Phospho-D-glyceroyl phosphate <=> 3-Phospho-D-glycerate. Reaction R01512 (pgk), as in step 3 of module M00002.
Step 8: 3-Phospho-D-glycerate <=> 2-Phospho-D-glycerate. Reaction R01518 (gpmA, AFA_04150), as in step 4 of module M00002.
Step 9: 2-Phospho-D-glycerate <=> Phosphoenolpyruvate. Reaction R00658 (AFA_12895), as in step 5 of module M00002.
Step 10: Phosphoenolpyruvate => Pyruvate. Reaction R00200 (pyk), as in step 6 of module M00002.

[Further reactions]
  D-Fructose 1,6-bisphosphate => D-Fructose 6-phosphate. D-Fructose 1,6-bisphosphate + H2O <=> D-Fructose 6-phosphate + Orthophosphate (R00762, EC 3.1.3.11). Catalysed by fructose-1,6-bisphosphatase I: AFA_12680.
  alpha-D-Glucose 6-phosphate <=> beta-D-Glucose 6-phosphate (R02739, EC 5.3.1.9). Catalysed by glucose-6-phosphate isomerase: AFA_16950.
  alpha-D-Glucose 6-phosphate <=> beta-D-Fructose 6-phosphate (R02740, EC 5.3.1.9). Catalysed by glucose-6-phosphate isomerase: AFA_16950.
  Pyruvate <=> Phosphoenolpyruvate. ATP + Pyruvate + H2O <=> AMP + Phosphoenolpyruvate + Orthophosphate (R00199, EC 2.7.9.2). Catalysed by pyruvate, water dikinase: AFA_10135.
  Acetyl-CoA => Acetate. ATP + Acetate + CoA <=> ADP + Acetyl-CoA + Orthophosphate (R00229, EC 6.2.1.13). Catalysed by acetate---CoA ligase (ADP-forming): AFA_15955.
  Acetate => Acetyl-CoA. ATP + Acetate + CoA <=> AMP + Diphosphate + Acetyl-CoA (R00235, EC 6.2.1.1). Catalysed by acetyl-CoA synthetase: AFA_04225, acs (AFA_12960).
  Acetaldehyde <=> Acetate. Acetaldehyde + NAD+ + H2O <=> Acetate + NADH + H+ (R00710, EC 1.2.1.3). Catalysed by aldehyde dehydrogenase (NAD+): AFA_03410.
  Acetaldehyde <=> Acetate. Acetaldehyde + NADP+ + H2O <=> Acetate + NADPH + H+ (R00711, EC 1.2.1.-). Catalysed by aldehyde dehydrogenase: AFA_04760.
  Ethanol <=> Acetaldehyde. Ethanol + NAD+ <=> Acetaldehyde + NADH + H+ (R00754, EC 1.1.1.1). Catalysed by S-(hydroxymethyl)glutathione dehydrogenase / alcohol dehydrogenase: AFA_17610; alcohol dehydrogenase: AFA_04765.
  D-Glucose 1-phosphate <=> alpha-D-Glucose 6-phosphate (R00959, EC 5.4.2.2). Catalysed by phosphomannomutase / phosphoglucomutase: AFA_02745.

[Modules complete in this genome]
  Glycolysis, core module involving three-carbon compounds (M00002)
  Pyruvate oxidation, pyruvate => acetyl-CoA (M00307)
